Amino sugar and nucleotide sugar metabolism - Escherichia coli clone D i2
KEGG pathway eld00520
Organism: Escherichia coli clone D i2 (Prokaryotes > Bacteria > Enterobacteria > Escherichia)
Genes are placed on KEGG's reference pathway by orthology. The organism may not use every step.
Class: Metabolism > Glycan biosynthesis and metabolism

UDP-MurNAc biosynthesis, Fru-6P => UDP-MurNAc (module M00995, complete in this genome)
(1) D-Fructose 6-phosphate => D-Glucosamine 6-phosphate. L-Glutamine + D-Fructose 6-phosphate <=> L-Glutamate + D-Glucosamine 6-phosphate (R00768, EC 2.6.1.16). Catalysed by glutamine---fructose-6-phosphate transaminase (isomerizing): glmS (i02_4246).
(2) D-Glucosamine 6-phosphate <=> alpha-D-Glucosamine 1-phosphate. alpha-D-Glucosamine 1-phosphate <=> D-Glucosamine 6-phosphate (R02060, EC 5.4.2.10). Catalysed by phosphoglucosamine mutase: glmM (i02_3619).
(3) alpha-D-Glucosamine 1-phosphate => N-Acetyl-alpha-D-glucosamine 1-phosphate. Acetyl-CoA + alpha-D-Glucosamine 1-phosphate <=> CoA + N-Acetyl-alpha-D-glucosamine 1-phosphate (R05332, EC 2.3.1.157). Catalysed by bifunctional UDP-N-acetylglucosamine pyrophosphorylase / glucosamine-1-phosphate N-acetyltransferase: glmU (i02_4247).
(4) N-Acetyl-alpha-D-glucosamine 1-phosphate => UDP-N-acetyl-alpha-D-glucosamine. UTP + N-Acetyl-alpha-D-glucosamine 1-phosphate <=> Diphosphate + UDP-N-acetyl-alpha-D-glucosamine (R00416, EC 2.7.7.23). Catalysed by bifunctional UDP-N-acetylglucosamine pyrophosphorylase / glucosamine-1-phosphate N-acetyltransferase: glmU.
(5) UDP-N-acetyl-alpha-D-glucosamine => UDP-N-acetyl-3-(1-carboxyvinyl)-D-glucosamine. Phosphoenolpyruvate + UDP-N-acetyl-alpha-D-glucosamine <=> UDP-N-acetyl-3-(1-carboxyvinyl)-D-glucosamine + Orthophosphate (R00660, EC 2.5.1.7). Catalysed by UDP-N-acetylglucosamine 1-carboxyvinyltransferase: murA (i02_3633).
(6) UDP-N-acetyl-3-(1-carboxyvinyl)-D-glucosamine => UDP-N-acetylmuramate. UDP-N-acetylmuramate + NAD+ <=> UDP-N-acetyl-3-(1-carboxyvinyl)-D-glucosamine + NADH + H+ (R03191, EC 1.3.1.98). Catalysed by UDP-N-acetylmuramate dehydrogenase: murB (i02_4523). Alternatively: UDP-N-acetylmuramate + NADP+ <=> UDP-N-acetyl-3-(1-carboxyvinyl)-D-glucosamine + NADPH + H+ (R03192, EC 1.3.1.98). Catalysed by UDP-N-acetylmuramate dehydrogenase: murB.

UDP-Glc biosynthesis, Glc => UDP-Glc (module M00549, complete in this genome)
(1) alpha-D-Glucose => alpha-D-Glucose 6-phosphate. ATP + alpha-D-Glucose <=> ADP + alpha-D-Glucose 6-phosphate (R01786, EC 2.7.1.2). Catalysed by glucokinase: glk (i02_2724).
(2) alpha-D-Glucose 6-phosphate <=> D-Glucose 1-phosphate. D-Glucose 1-phosphate <=> alpha-D-Glucose 6-phosphate (R00959, EC 5.4.2.2). Catalysed by phosphoglucomutase: pgm (i02_0744).
(3) D-Glucose 1-phosphate <=> UDP-glucose. UTP + D-Glucose 1-phosphate <=> Diphosphate + UDP-glucose (R00289, EC 2.7.7.9). Catalysed by UTP--glucose-1-phosphate uridylyltransferase: galU (i02_1531), galF (i02_2366).

GDP-Man biosynthesis, Fru-6P => GDP-Man (module M01000, complete in this genome)
(1) D-Fructose 6-phosphate <=> D-Mannose 6-phosphate. D-Mannose 6-phosphate <=> D-Fructose 6-phosphate (R00772, EC 5.3.1.8). Catalysed by mannose-6-phosphate isomerase: manA (i02_1825).
(2) D-Mannose 6-phosphate <=> D-Mannose 1-phosphate (R01818, EC 5.4.2.8). Catalysed by phosphomannomutase: manB (i02_2357), cpsG (i02_2372).
(3) D-Mannose 1-phosphate <=> GDP-mannose. GTP + D-Mannose 1-phosphate <=> Diphosphate + GDP-mannose (R00885, EC 2.7.7.13). Catalysed by mannose-1-phosphate guanylyltransferase: i02_2358, cpsB (i02_2374).

UDP-Gal biosynthesis, Gal => UDP-Gal (module M00554, complete in this genome)
(1) alpha-D-Galactose => alpha-D-Galactose 1-phosphate. ATP + alpha-D-Galactose <=> ADP + alpha-D-Galactose 1-phosphate (R01092, EC 2.7.1.6). Catalysed by galactokinase: galK (i02_0800).
(2) alpha-D-Galactose 1-phosphate <=> UDP-alpha-D-galactose. UDP-glucose + alpha-D-Galactose 1-phosphate <=> D-Glucose 1-phosphate + UDP-alpha-D-galactose (R00955, EC 2.7.7.12). Catalysed by UDPglucose--hexose-1-phosphate uridylyltransferase: galT (i02_0801).

Further reactions
- 1,6-Anhydro-N-acetyl-beta-muramate => N-Acetylmuramic acid 6-phosphate. ATP + 1,6-Anhydro-N-acetyl-beta-muramate + H2O <=> ADP + N-Acetylmuramic acid 6-phosphate (R12755, EC 2.7.1.170). Catalysed by anhydro-N-acetylmuramic acid kinase: anmK (i02_1854).
- UDP-glucose => UDP-glucuronate. UDP-glucose + H2O + 2 NAD+ <=> UDP-glucuronate + 2 NADH + 2 H+ (R00286, EC 1.1.1.22). Catalysed by UDPglucose 6-dehydrogenase: ugd (i02_2355), kfiD (i02_3373a).
- N-Acetyl-D-glucosamine => N-Acetyl-D-glucosamine 6-phosphate. ATP + N-Acetyl-D-glucosamine <=> ADP + N-Acetyl-D-glucosamine 6-phosphate (R01201, EC 2.7.1.59). Catalysed by N-acetylglucosamine kinase: ycfX (i02_1275).
- UDP-glucose <=> UDP-alpha-D-galactose (R00291, EC 5.1.3.2). Catalysed by UDP-glucose 4-epimerase: galE (i02_0802), i02_2360.
- D-Glucosamine 6-phosphate => D-Fructose 6-phosphate. D-Glucosamine 6-phosphate + H2O <=> D-Fructose 6-phosphate + Ammonia (R00765, EC 3.5.99.6). Catalysed by glucosamine-6-phosphate deaminase: nagB (i02_0722).
- UDP-N-acetyl-alpha-D-glucosamine <=> UDP-N-acetyl-D-mannosamine (R00420, EC 5.1.3.14). Catalysed by UDP-N-acetylglucosamine 2-epimerase (non-hydrolysing): wecB (i02_4299).
- Chitin => N-Acetyl-D-glucosamine. Chitin + H2O <=> N-Acetyl-D-glucosamine + Chitin (R01206, EC 3.2.1.14). Catalysed by bifunctional chitinase/lysozyme: chiA (i02_3784).
- N-Acetyl-D-mannosamine => N-Acetyl-D-mannosamine 6-phosphate. ATP + N-Acetyl-D-mannosamine <=> ADP + N-Acetyl-D-mannosamine 6-phosphate (R02705, EC 2.7.1.60). Catalysed by N-acylmannosamine kinase: i02_3333, i02_3660.
- N-Acetyl-D-mannosamine 6-phosphate <=> N-Acetyl-D-glucosamine 6-phosphate. N-Acetyl-D-glucosamine 6-phosphate <=> N-Acetyl-D-mannosamine 6-phosphate (R02087, EC 5.1.3.9). Catalysed by N-acylglucosamine-6-phosphate 2-epimerase: yhcJ (i02_3661).
- N-Acetyl-D-glucosamine 6-phosphate => D-Glucosamine 6-phosphate. N-Acetyl-D-glucosamine 6-phosphate + H2O <=> D-Glucosamine 6-phosphate + Acetate (R02059, EC 3.5.1.25). Catalysed by N-acetylglucosamine-6-phosphate deacetylase: nagA (i02_0721).
- N-Acetyl-D-glucosamine => N-Acetyl-D-glucosamine 6-phosphate. Protein N(pi)-phospho-L-histidine + N-Acetyl-D-glucosamine <=> Protein histidine + N-Acetyl-D-glucosamine 6-phosphate (R05199, EC 2.7.1.193). Catalysed by sugar PTS system EIIA component: crr (i02_2750); N-acetylglucosamine PTS system EIICBA or EIICB component: nagE (i02_0724).
- Chitin => Chitobiose. Chitin + H2O <=> Chitobiose + Chitin (R02334, EC 3.2.1.14). Catalysed by bifunctional chitinase/lysozyme: chiA.
- Chitobiose => N-Acetyl-D-glucosamine. Chitobiose + H2O <=> 2 N-Acetyl-D-glucosamine (R00022, EC 3.2.1.52). Catalysed by beta-N-acetylhexosaminidase: nagZ (i02_1262).
- N-Acetylmuramic acid 6-phosphate <=> N-Acetyl-D-glucosamine 6-phosphate. (R)-Lactate + N-Acetyl-D-glucosamine 6-phosphate <=> N-Acetylmuramic acid 6-phosphate + H2O (R08555, EC 4.2.1.126). Catalysed by N-acetylmuramic acid 6-phosphate etherase: murQ (i02_2759).
- N-Acetylmuramate => N-Acetylmuramic acid 6-phosphate. N-Acetylmuramate + Protein N(pi)-phospho-L-histidine <=> N-Acetylmuramic acid 6-phosphate + Protein histidine (R08559, EC 2.7.1.192). Catalysed by sugar PTS system EIIA component: crr; N-acetylmuramic acid PTS system EIICB component: murP (i02_2760).
- alpha-D-Glucose 6-phosphate <=> beta-D-Fructose 6-phosphate (R02740, EC 5.3.1.9). Catalysed by glucose-6-phosphate isomerase: pgi (i02_4580).
- alpha-D-Glucose 6-phosphate <=> D-Fructose 6-phosphate (R13199, EC 5.3.1.9). Catalysed by glucose-6-phosphate isomerase: pgi.
- D-Glucose 1-phosphate <=> ADP-glucose. ATP + D-Glucose 1-phosphate <=> Diphosphate + ADP-glucose (R00948, EC 2.7.7.27). Catalysed by glucose-1-phosphate adenylyltransferase: glgC (i02_3888).
- D-Glucose 1-phosphate => dTDP-glucose. dTTP + D-Glucose 1-phosphate <=> Diphosphate + dTDP-glucose (R02328, EC 2.7.7.24). Catalysed by glucose-1-phosphate thymidylyltransferase: rffH (i02_4302).
- D-Mannose => D-Mannose 6-phosphate. Protein N(pi)-phospho-L-histidine + D-Mannose <=> Protein histidine + D-Mannose 6-phosphate (R02630, EC 2.7.1.191). Catalysed by mannose PTS system EIIAB component: manX (i02_2042); mannose PTS system EIIC component: manY (i02_2043); mannose PTS system EIID component: manZ (i02_2044).
- D-Fructose => D-Fructose 6-phosphate. ATP + D-Fructose <=> ADP + D-Fructose 6-phosphate (R00760, EC 2.7.1.4). Catalysed by fructokinase: i02_0485, i02_4144.
- D-Glucose => alpha-D-Glucose 6-phosphate. Protein N(pi)-phospho-L-histidine + D-Glucose <=> Protein histidine + alpha-D-Glucose 6-phosphate (R02738, EC 2.7.1.199). Catalysed by sugar PTS system EIIA component: crr; glucose PTS system EIICB or EIICBA component: ptsG (i02_1255); maltose/glucose PTS system EIICB component: malX (i02_1833), i02_3130; glucose PTS system EIICBA or EIICB component: i02_4353.
- N-Acetyl-D-galactosamine => N-Acetyl-D-galactosamine 6-phosphate. N-Acetyl-D-galactosamine + Protein N(pi)-phospho-L-histidine <=> N-Acetyl-D-galactosamine 6-phosphate + Protein histidine (R08366, EC 2.7.1.-). Catalysed by N-acetylgalactosamine PTS system EIIA component: i02_3581; N-acetylgalactosamine PTS system EIIB component: agaV (i02_3578); N-acetylgalactosamine PTS system EIIC component: i02_3579; N-acetylgalactosamine PTS system EIID component: i02_3580.
- N-Acetyl-D-galactosamine 6-phosphate => D-Galactosamine 6-phosphate. N-Acetyl-D-galactosamine 6-phosphate + H2O <=> D-Galactosamine 6-phosphate + Acetate (R05168, EC 3.5.1.-). Catalysed by N-acetylgalactosamine-6-phosphate deacetylase: i02_3582.
- D-Galactosamine => D-Galactosamine 6-phosphate. D-Galactosamine + Protein N(pi)-phospho-L-histidine <=> D-Galactosamine 6-phosphate + Protein histidine (R08367, EC 2.7.1.-). Catalysed by N-acetylgalactosamine PTS system EIIA component: i02_3581; galactosamine PTS system EIIB component: agaB (i02_3585); galactosamine PTS system EIIC component: agaC (i02_3586); galactosamine PTS system EIID component: agaD (i02_3587).

Modules complete in this genome
- UDP-Glc biosynthesis, Glc => UDP-Glc (M00549)
- UDP-Gal biosynthesis, Gal => UDP-Gal (M00554)
- UDP-GlcNAc biosynthesis, prokaryotes, Fru-6P => UDP-GlcNAc (M00909)
- UDP-MurNAc biosynthesis, Fru-6P => UDP-MurNAc (M00995)
- GDP-Man biosynthesis, Fru-6P => GDP-Man (M01000)
